Folate metabolism in Enterococcus faecalis Merz96
Subsystem of AGORA2 Enterococcus faecalis Merz96, a genome-scale metabolic model of Enterococcus faecalis Merz96, version 2.01. It holds 27 reactions and 30 genes.

1. 4-amino-4-deoxychorismate synthase, EC 2.6.1.85
   chorismate + L-glutamine => 4-amino-4-deoxychorismate + L-glutamate  (cytosol)

2. 4-aminobenzoate synthase, EC 4.1.3.38
   4-amino-4-deoxychorismate => 4-Aminobenzoate + H+ + Pyruvate  (cytosol)
   Genes: WP_002375722.1

3. dihydropteroate synthase, EC 2.5.1.15
   2-Amino-4-hydroxy-6-hydroxymethyl-7,8-dihydropteridine + 4-Aminobenzoate => Dihydropteroate + H2O  (cytosol)
   Genes: (WP_002390695.1 or EFGG_RS11760) or WP_002369398.1

4. dihydrofolate synthase, EC 6.3.2.12
   ATP + Dihydropteroate + L-glutamate => ADP + 7,8-Dihydrofolate + H+ + phosphate  (cytosol)
   Genes: 565645.4.733_11_19.peg

5. dihydrofolate reductase, EC 1.5.1.3
   7,8-Dihydrofolate + NADP+ <=> Folate + NADPH  (cytosol)
   Genes: WP_002360302.1 or WP_002355209.1 or EFGG_RS18310

6. Dihydrofolate Reductase, EC 1.5.1.3
   7,8-Dihydrofolate + H+ + NADPH <=> NADP+ + 5,6,7,8-Tetrahydrofolate  (cytosol)
   Genes: 565645.4.1949_12.peg or 565645.4.302_12.peg

7. 5-Formyltetrahydrofolate:L-glutamate N-formiminotransferase
   5-formyltetrahydrofolate(2-) + L-glutamate <=> H+ + N-Formyl-L-glutamate + 5,6,7,8-Tetrahydrofolate  (cytosol)
   Genes: WP_002368448.1 or EFGG_RS11210

8. TetrahydrofolateL-glutamate gamma-ligase (ADP-forming), EC 6.3.2.17
   ATP + L-glutamate + 5,6,7,8-Tetrahydrofolate => ADP + H+ + phosphate + Tetrahydrofolyl-[Glu](2)  (cytosol)
   Genes: 565645.4.733_11_19.peg

9. Formate-Tetrahydrofolate Ligase, EC 6.3.2.17
   ATP + Formate + 5,6,7,8-Tetrahydrofolate => 10-Formyltetrahydrofolate + ADP + phosphate  (cytosol)
   Genes: EFGG_RS17610 or WP_002369307.1

10. Folylpolyglutamate Synthetase (10Fthf), EC 6.3.2.17
   10-Formyltetrahydrofolate + ATP + 4 L-glutamate => 10-formyltetrahydrofolate-[Glu](5) + ADP + 3 H2O + H+ + phosphate  (cytosol)
   Genes: EFGG_RS10420 and EFGG_RS10420

11. Methenyltetrahydrofolate Cyclohydrolase, EC 3.5.4.9
   H2O + 5,10-Methenyltetrahydrofolate <=> 10-Formyltetrahydrofolate + H+  (cytosol)
   Genes: (EFGG_RS17610 or WP_002369307.1) or (EFGG_RS09700 and EFGG_RS09700)

12. Glutamate formiminotransferase (EC 2.1.2.5) @ Glutamate formyltransferase
   5-Formiminotetrahydrofolate + L-glutamate <=> N-Formimidoyl-L-glutamate + H+ + 5,6,7,8-Tetrahydrofolate  (cytosol)
   Genes: WP_002368448.1 or EFGG_RS11210

13. Glycine Cleavage System, EC 2.1.2.10
   Glycine + NAD+ + 5,6,7,8-Tetrahydrofolate => CO2 + 5,10-Methylenetetrahydrofolate + NADH + Ammonium  (cytosol)
   Genes: EFGG_RS17355 or WP_002369276.1

14. methylenetetrahydrofolate reductase NADPH2, EC 1.5.1.20
   5-Methyltetrahydrofolate + NADP+ <=> 2 H+ + 5,10-Methylenetetrahydrofolate + NADPH  (cytosol)

15. Methylenetetrahydrofolate Dehydrogenase (NADP), EC 1.5.1.5
   5,10-Methylenetetrahydrofolate + NADP+ <=> 5,10-Methenyltetrahydrofolate + NADPH  (cytosol)
   Genes: EFGG_RS09700 and EFGG_RS09700

16. aminomethyltransferase
   5-formyltetrahydrofolate(2-) + H+ <=> H2O + 5,10-Methenyltetrahydrofolate  (cytosol)
   Genes: WP_002369276.1 or EFGG_RS17355

17. rxn03005
   N2-Formyl-N1-(5-phospho-D-ribosyl)glycinamide + 2 H+ + 5,6,7,8-Tetrahydrofolate <=> N1-(5-Phospho-D-ribosyl)glycinamide + H2O + 5,10-Methenyltetrahydrofolate  (cytosol)
   Genes: WP_002369276.1 or EFGG_RS17355

18. dihydropteroate synthase, EC 2.5.1.15
   2-Amino-4-hydroxy-6-hydroxymethyl-7,8-dihydropteridine diphosphate + 4-Aminobenzoate => Dihydropteroate + Diphosphate  (cytosol)
   Genes: 565645.4.834.peg

19. alkaline phosphatase (Dihydroneopterin), EC 3.1.3.1
   7,8-dihydroneopterin 3-triphosphate(4-) + 3 H2O => Dihydroneopterin + 2 H+ + 3 phosphate  (cytosol)
   Genes: WP_002368348.1 or WP_002361977.1 or EFGG_RS10540

20. dihydroneopterin aldolase, EC 4.1.2.25
   Dihydroneopterin => 2-Amino-4-hydroxy-6-hydroxymethyl-7,8-dihydropteridine + glycolaldehyde  (cytosol)
   Genes: 565645.4.838_7.peg

21. 2-amino-4-hydroxy-6-hydroxymethyldihydropteridine diphosphokinase, EC 2.7.6.3
   2-Amino-4-hydroxy-6-hydroxymethyl-7,8-dihydropteridine + ATP => 2-Amino-4-hydroxy-6-hydroxymethyl-7,8-dihydropteridine diphosphate + AMP + H+  (cytosol)
   Genes: 565645.4.837.peg

22. Meso-diaminopimelate D-dehydrogenase, EC 1.4.1.16
   meso-2,6-Diaminoheptanedioate + H2O + NADP+ <=> H+ + L-2-Amino-6-oxopimelate + NADPH + Ammonium  (cytosol)
   Genes: 565645.4.2016.peg

23. 5-Formethyltetrahydrofolate Cyclo-Ligase, EC 6.3.3.2
   5-formyltetrahydrofolate(2-) + ATP => ADP + 5,10-Methenyltetrahydrofolate + phosphate  (cytosol)
   Genes: EFGG_RS13600 or WP_002384041.1

24. GTP 7, 8-8, 9-Dihydrolase, EC 3.5.4.16
   GTP + H2O => Formamidopyrimidine nucleoside triphosphate  (cytosol)
   Genes: EFGG_RS11770 or (WP_002390123.1 or EFGG_RS19665)

25. Formamidopyrimidine Nucleoside Triphosphate 7, 8-8, 9-Dihydrolase, EC 3.5.4.16
   Formamidopyrimidine nucleoside triphosphate + H2O => 2,5-Diaminopyrimidine nucleoside triphosphate + Formate + H+  (cytosol)
   Genes: EFGG_RS11770 or (EFGG_RS19665 or WP_002390123.1)

26. GTP 7, 8-8, 9-Dihydrolase, EC 3.5.4.16
   2,5-Diaminopyrimidine nucleoside triphosphate => 2,5-Diamino-6-(5-triphosphoryl-3,4-trihydroxy-2-oxopentyl)- amino-4-oxopyrimidine  (cytosol)
   Genes: EFGG_RS11770 or (EFGG_RS19665 or WP_002390123.1)

27. 2-Amino-4-Hydroxy-6- (Erythro-1, 2, 3-Trihydroxypropyl) Dihydropteridine Triphosphate 7, 8-8, 9-Dihydrolase, EC 3.5.4.16
   7,8-dihydroneopterin 3-triphosphate(4-) + H2O => 2,5-Diamino-6-(5-triphosphoryl-3,4-trihydroxy-2-oxopentyl)- amino-4-oxopyrimidine  (cytosol)
   Genes: EFGG_RS11770 or (EFGG_RS19665 or WP_002390123.1)